Cardiolipin Biosynthesis CL(i-12:0/15:0/i-15:0/a-21:0) (SMP0311652)

Organism: Mus musculus
Category: Metabolite Pathway / Metabolic

Summary
Cardiolipin (CL) is an important component of the inner mitochondrial membrane where it constitutes about 20% of the total lipid composition. It is essential for the optimal function of numerous enzymes that are involved in mitochondrial energy metabolism (Wikipedia). Cardiolipin biosynthesis occurs mainly in the mitochondria, but there also exists an alternative synthesis route for CDP-diacylglycerol that takes place in the endoplasmic reticulum. This second route may supplement this pathway. All membrane-localized enzymes are coloured dark green in the image. First, dihydroxyacetone phosphate (or glycerone phosphate) from glycolysis is used by the cytosolic enzyme glycerol-3-phosphate dehydrogenase [NAD(+)] to synthesize sn-glycerol 3-phosphate. Second, the mitochondrial outer membrane enzyme glycerol-3-phosphate acyltransferase esterifies an acyl-group to the sn-1 position of sn-glycerol 3-phosphate to form 1-acyl-sn-glycerol 3-phosphate (lysophosphatidic acid or LPA). Third, the enzyme 1-acyl-sn-glycerol-3-phosphate acyltransferase converts LPA into phosphatidic acid (PA or 1,2-diacyl-sn-glycerol 3-phosphate) by esterifying an acyl-group to the sn-2 position of the glycerol backbone. PA is then transferred to the inner mitochondrial membrane to continue cardiolipin synthesis. Fourth, magnesium-dependent phosphatidate cytidylyltransferase catalyzes the conversion of PA into CDP-diacylglycerol. Fifth, CDP-diacylglycerol--glycerol-3-phosphate 3-phosphatidyltransferase synthesizes phosphatidylglycerophosphate (PGP). Sixth, phosphatidylglycerophosphatase and protein-tyrosine phosphatase dephosphorylates PGP to form phosphatidylglycerol (PG). Last, cardiolipin synthase catalyzes the synthesis of cardiolipin by transferring a phosphatidyl group from a second CDP-diacylglycerol to PG. It requires a divalent metal cation cofactor.

References
PMID 3027100, PMID 3755721, PMID 3015943, PMID 1721057, PMID 16682971, PMID 16141072